One subsystem of blankName (QuantitativeBiology/ai-hackathon-humangem), a genome-scale metabolic model of Homo sapiens: 4 reactions and 3 genes.

1. MAR06397, EC 1.8.1.4
   H+ + lipoic acid + NADH <=> dihydrolipoate + NAD+  (cytosol)
   Genes: DLD

2. octanoyl-[acp]:protein N6-octanoyltransferase, EC 2.3.1.181
   apoA1 + octanoyl-[ACP] => [ACP] + [protein]-N6-(octanoyl)lysine  (cytosol)
   Genes: LIPT2

3. [protein]-N6-(octanoyl)-L-lysine:an [Fe-S] cluster scaffold protein carrying a [4Fe-4S]2+ cluster sulfurtransferase, EC 2.8.1.8
   [protein]-N6-(octanoyl)lysine + 5 H+ + 7 NADPH + 2 PAPS + 2 SAM => [protein]-N6-(lipoyl)lysine + 2 5-deoxyadenosine + 6 H2O + 2 methionine + 7 NADP+ + 2 PAP  (cytosol)
   Genes: LIAS

4. protein N6-(dihydrolipoyl)lysine:NAD+ oxidoreductase, EC 1.8.1.4
   [protein]-N6-(lipoyl)lysine + H+ + NADH <=> [protein]-N6-(dihydrolipoyl)lysine + NAD+  (cytosol)
   Genes: DLD

Subsystem: Lipoic acid metabolism